449673.7 (emmamglass/ProbioticsAndWomensHealth): Retinol metabolism
Organism: Bacteroides stercoris ATCC 43183
3 reactions and 2 genes.
The model file names no subsystems; reactions are grouped by the subsystem or pathway that their identifiers have in BiGG, VMH, KEGG or MetaCyc, so a group may be only a fragment of its pathway.
The model names genes by KEGG entries, such as bvu:BVU_1966. These are probably homologs, not this organism's own genes.

reaction | equation | compartment | EC | gene rule | PMID
rxn11894 | 9-cis-Retinol + NADP <-> 9-cis-Retinal + NADPH + H+ | cytosol | 1.1.1.- | bvu:BVU_1966 | -
Retinol: Nadp+ Oxidoreductase | Retinol + NADP <-> Retinal + NADPH + H+ | cytosol | 1.1.1.-, 1.1.1.300 | bvu:BVU_1966 | -
Retinol Dehydrogenase | NAD + Retinol <-> NADH + H+ + Retinal | cytosol | 1.1.1.1, 1.1.1.105 | bfr:BF1290 | -

Genes: bvu:BVU_1966, bfr:BF1290